Cardiolipin Biosynthesis CL(i-12:0/18:2(9Z,11Z)/i-24:0/i-12:0) (SMP0049434, PW050342)

Organism: Homo sapiens
Category: Disease

Reactions and transport
1. NADH + Dihydroxyacetone phosphate + Hydrogen Ion => NAD + Glycerol 3-phosphate; catalyst: Glycerol-3-phosphate dehydrogenase [NAD(+)], cytoplasmic (GPD1)
2. Isododecanoyl-CoA + Glycerol 3-phosphate => Coenzyme A + LPA(i-12:0/0:0); catalyst: Glycerol-3-phosphate acyltransferase 1, mitochondrial (GPAM)
3. LPA(i-12:0/0:0) + (9Z,11Z)-Octadecadienoyl-CoA => Coenzyme A + PA(i-12:0/18:2(9Z,11Z)); catalyst: 1-acyl-sn-glycerol-3-phosphate acyltransferase epsilon (AGPAT5)
4. Cytidine triphosphate + PA(i-12:0/18:2(9Z,11Z)) => CDP-DG(i-12:0/18:2(9Z,11Z)) + Pyrophosphate; catalyst: Phosphatidate cytidylyltransferase 2 (CDS2); EC 2.7.7.41
5. CDP-DG(i-12:0/18:2(9Z,11Z)) + Glycerol 3-phosphate => Cytidine monophosphate + PGP(i-12:0/18:2(9Z,11Z)); catalyst: CDP-diacylglycerol--glycerol-3-phosphate 3-phosphatidyltransferase, mitochondrial (PGS1); EC 2.7.8.5
6. PGP(i-12:0/18:2(9Z,11Z)) + Water => PG(i-12:0/18:2(9Z,11Z)) + Phosphate; catalyst: Phosphatidylglycerophosphatase and protein-tyrosine phosphatase 1 (PTPMT1)
7. PG(i-12:0/18:2(9Z,11Z)) + CDP-DG(i-24:0/i-12:0) => Cytidine monophosphate + CL(i-12:0/18:2(9Z,11Z)/i-24:0/i-12:0); catalyst: Cardiolipin synthase (CRLS1)

Linked pathways
Glycolysis via Dihydroxyacetone phosphate

Proteins
Phosphatidate cytidylyltransferase 2 (CDS2, O95674); Cardiolipin synthase (CRLS1, Q9UJA2); CDP-diacylglycerol--glycerol-3-phosphate 3-phosphatidyltransferase, mitochondrial (PGS1, Q32NB8); Glycerol-3-phosphate acyltransferase 1, mitochondrial (GPAM, Q9HCL2); Glycerol-3-phosphate dehydrogenase [NAD(+)], cytoplasmic (GPD1, P21695); Phosphatidylglycerophosphatase and protein-tyrosine phosphatase 1 (PTPMT1, Q8WUK0); 1-acyl-sn-glycerol-3-phosphate acyltransferase epsilon (AGPAT5, Q9NUQ2)

Metabolites
(9Z,11Z)-Octadecadienoyl-CoA; CDP-DG(i-12:0/18:2(9Z,11Z)); CDP-DG(i-24:0/i-12:0); CL(i-12:0/18:2(9Z,11Z)/i-24:0/i-12:0); Coenzyme A; Cytidine monophosphate; Cytidine triphosphate; Dihydroxyacetone phosphate; Glycerol 3-phosphate; Hydrogen Ion; Isododecanoyl-CoA; LPA(i-12:0/0:0); NAD; NADH; PA(i-12:0/18:2(9Z,11Z)); PG(i-12:0/18:2(9Z,11Z)); PGP(i-12:0/18:2(9Z,11Z)); Phosphate; Pyrophosphate; Water

Description
Cardiolipin (CL) is an important component of the inner mitochondrial membrane where it constitutes about 20% of the total lipid composition. It is essential for the optimal function of numerous enzymes that are involved in mitochondrial energy metabolism. (Wikipedia) Cardiolipin biosynthesis occurs mainly in the mitochondria, but there also exists an alternative synthesis route for CDP-diacylglycerol that takes place in the endoplasmic reticulum. This second route may supplement this pathway. All membrane-localized enzymes are coloured dark green in the image. First, dihydroxyacetone phosphate (or glycerone phosphate) from glycolysis is used by the cytosolic enzyme glycerol-3-phosphate dehydrogenase [NAD(+)] to synthesize sn-glycerol 3-phosphate. Second, the mitochondrial outer membrane enzyme glycerol-3-phosphate acyltransferase esterifies an acyl-group to the sn-1 position of sn-glycerol 3-phosphate to form 1-acyl-sn-glycerol 3-phosphate (lysophosphatidic acid or LPA). Third, the enzyme 1-acyl-sn-glycerol-3-phosphate acyltransferase converts LPA into phosphatidic acid (PA or 1,2-diacyl-sn-glycerol 3-phosphate) by esterifying an acyl-group to the sn-2 position of the glycerol backbone. PA is then transferred to the inner mitochondrial membrane to continue cardiolipin synthesis. Fourth, magnesium-dependent phosphatidate cytidylyltransferase catalyzes the conversion of PA into CDP-diacylglycerol. Fifth, CDP-diacylglycerol--glycerol-3-phosphate 3-phosphatidyltransferase synthesizes phosphatidylglycerophosphate (PGP). Sixth, phosphatidylglycerophosphatase and protein-tyrosine phosphatase dephosphorylates PGP to form phosphatidylglycerol (PG). Last, cardiolipin synthase catalyzes the synthesis of cardiolipin by transferring a phosphatidyl group from a second CDP-diacylglycerol to PG. It requires a divalent metal cation cofactor. Newly synthesized cardiolipins undergo remodeling, a process carried out by the enzyme tafazzin. A mutated tafazzin gene disrupts this post-synthetic remodeling and causes Barth syndrome (BTHS), an X-linked human disease (PMID: 16973164). BTHS patients seem to lack acyl specificity and consequently, many potential cardiolipin species can exist (PMID: 16226238).

References
PMID 16678169, PMID 21173190, PMID 22409430, PMID 18238778, PMID 16460752, PMID 24549054, PMID 7772607, PMID 14702039, PMID 17974005